Cyanoamino acid metabolism - Sulfolobus acidocaldarius Ron12/I
KEGG pathway sacr00460
Organism: Sulfolobus acidocaldarius Ron12/I (Prokaryotes > Archaea > Thermoproteota > Sulfolobus)
The steps and any description are KEGG's general ones. This genome's genes are matched to them by orthology.
Only part of this genome's gene assignments is listed here.
Class: Metabolism > Metabolism of other amino acids

Reactions:
* L-Asparagine => L-Aspartate. L-Asparagine + H2O <=> L-Aspartate + Ammonia (R00485, EC 3.5.1.1). Catalysed by L-asparaginase / beta-aspartyl-peptidase: SacRon12I_01975.
* Glycine <=> L-Serine. 5,10-Methylenetetrahydrofolate + Glycine + H2O <=> Tetrahydrofolate + L-Serine (R00945, EC 2.1.2.1). Catalysed by glycine hydroxymethyltransferase: glyA (SacRon12I_06615).
